Metabolic pathways - Pseudomonas izuensis (part 7 of 10)
KEGG pathway piz01100
Organism: Pseudomonas izuensis (Prokaryotes > Bacteria > other Gammaproteobacteria > Pseudomonas)
Projected from a reference pathway through KEGG orthologs, so not all of it need apply to this organism.

Further reactions:
3-(Methylthio)propanoyl-CoA <=> 3-(Methylthio)acryloyl-CoA. 3-(Methylthio)propanoyl-CoA + Acceptor <=> 3-(Methylthio)acryloyl-CoA + Reduced acceptor (R11130, EC 1.3.99.41). Catalysed by 3-(methylsulfanyl)propanoyl-CoA dehydrogenase: LAB08_R28240, LAB08_R29560, LAB08_R55690, LAB08_R55700, LAB08_R55740.
Prephenate <=> 3-(4-Hydroxyphenyl)pyruvate. Prephenate + NAD+ <=> 3-(4-Hydroxyphenyl)pyruvate + CO2 + NADH + H+ (R01728, EC 1.3.1.12). Catalysed by cyclohexadieny/prephenate dehydrogenase / 3-phosphoshikimate 1-carboxyvinyltransferase: LAB08_R14980.
L-Arogenate <=> L-Phenylalanine. L-Arogenate <=> L-Phenylalanine + H2O + CO2 (R00691, EC 4.2.1.51, 4.2.1.91). Catalysed by cyclohexadienyl dehydratase: LAB08_R17530; chorismate mutase / prephenate dehydratase: pheA.
L-Ornithine <=> Putrescine. L-Ornithine <=> Putrescine + CO2 (R00670, EC 4.1.1.17). Catalysed by ornithine decarboxylase: LAB08_R07290, speF (LAB08_R33250).
Nitrite <=> Ammonia. Ammonia + 3 NAD+ + 2 H2O <=> Nitrite + 3 NADH + 3 H+ (R00787, EC 1.7.1.15). Catalysed by nitrite reductase (NADH) large subunit: nirB (LAB08_R36910); nitrite reductase (NADH) small subunit: nirD (LAB08_R36900).
UDP-glucuronate <=> UDP-D-galacturonate (R01385, EC 5.1.3.6). Catalysed by UDP-glucuronate 4-epimerase: LAB08_R17240, LAB08_R19980, LAB08_R41110.
UDP-N-acetyl-alpha-D-glucosamine <=> UDP-N-acetyl-D-mannosamine (R00420, EC 5.1.3.14). Catalysed by UDP-N-acetylglucosamine 2-epimerase (non-hydrolysing): wecB (LAB08_R25470).
Hexadecanoic acid <=> Palmitoyl-CoA. ATP + Hexadecanoic acid + CoA <=> AMP + Palmitoyl-CoA + Diphosphate (R01280, EC 6.2.1.3). Catalysed by long-chain-fatty-acid---CoA ligase: LAB08_R22230, LAB08_R35350, LAB08_R46630, LAB08_R48080, LAB08_R48090.
Ubiquinone + NADH + H+ => Ubiquinol + NAD+. Ubiquinone + NADH + H+ + 4 H+ <=> Ubiquinol + NAD+ + 4 H+ (R11945, EC 7.1.1.2). Catalysed by NADH-quinone oxidoreductase subunit A: LAB08_R39420; NADH-quinone oxidoreductase subunit B: LAB08_R39430; NADH-quinone oxidoreductase subunit E: nuoE (LAB08_R39450); NADH-quinone oxidoreductase subunit F: nuoF (LAB08_R39460); NADH-quinone oxidoreductase subunit G: nuoG (LAB08_R39470); NADH-quinone oxidoreductase subunit H: nuoH (LAB08_R39480); NADH-quinone oxidoreductase subunit I: nuoI (LAB08_R39490); NADH-quinone oxidoreductase subunit J: nuoJ (LAB08_R39500); NADH-quinone oxidoreductase subunit K: nuoK (LAB08_R39510); NADH-quinone oxidoreductase subunit L: nuoL (LAB08_R39520); NADH-quinone oxidoreductase subunit M: nuoM (LAB08_R39530); NADH-quinone oxidoreductase subunit N: nuoN (LAB08_R39540); NADH-quinone oxidoreductase subunit C/D: nuoC (LAB08_R39440).
D-Ribose 5-phosphate <=> 5-Phospho-alpha-D-ribose 1-diphosphate. ATP + D-Ribose 5-phosphate <=> AMP + 5-Phospho-alpha-D-ribose 1-diphosphate (R01049, EC 2.7.6.1). Catalysed by ribose-phosphate pyrophosphokinase: LAB08_R51480.
Thiosulfate <=> Sulfate. Thiosulfate + 5 H2O + 8 Ferricytochrome c <=> 2 Sulfate + 8 Ferrocytochrome c + 10 H+ (R10151). Catalysed by sulfur-oxidizing protein SoxY: LAB08_R32490.
2-Oxoadipate <=> Glutaryl-CoA. 2-Oxoadipate + CoA + NAD+ <=> Glutaryl-CoA + CO2 + NADH + H+ (R01933, EC 1.2.1.-). Catalysed by dihydrolipoyl dehydrogenase: lpdA; 2-oxoglutarate dehydrogenase E2 component (dihydrolipoamide succinyltransferase): odhB.
3-Dehydroshikimate <=> 3,4-Dihydroxybenzoate. 3-Dehydroshikimate <=> 3,4-Dihydroxybenzoate + H2O (R01627, EC 4.2.1.118). Catalysed by 3-dehydroshikimate dehydratase: LAB08_R53120.
Malonyl-[acyl-carrier protein] + Hexadecanoyl-[acp] <=> 3-Oxostearoyl-[acp]. Hexadecanoyl-[acp] + Malonyl-[acyl-carrier protein] <=> 3-Oxostearoyl-[acp] + Acyl-carrier protein + CO2 (R07762, EC 2.3.1.179, 2.3.1.41). Catalysed by 3-oxoacyl-[acyl-carrier-protein] synthase I: LAB08_R03860, fabB; 3-oxoacyl-[acyl-carrier-protein] synthase II: LAB08_R03830, fabF.
3-Oxostearoyl-[acp] <=> (3R)-3-Hydroxyoctadecanoyl-[acyl-carrier protein]. 3-Oxostearoyl-[acp] + NADPH + H+ <=> (3R)-3-Hydroxyoctadecanoyl-[acyl-carrier protein] + NADP+ (R07763, EC 1.1.1.100). Catalysed by 3-oxoacyl-[acyl-carrier protein] reductase: fabG, LAB08_R06180, LAB08_R15490, LAB08_R20970, LAB08_R24720, LAB08_R24930, LAB08_R34310, LAB08_R35120, LAB08_R35290, LAB08_R35610, LAB08_R38020, LAB08_R41040, LAB08_R49560.
(3R)-3-Hydroxyoctadecanoyl-[acyl-carrier protein] <=> (2E)-Octadecenoyl-[acp]. (3R)-3-Hydroxyoctadecanoyl-[acyl-carrier protein] <=> (2E)-Octadecenoyl-[acp] + H2O (R07764, EC 2.3.1.-, 4.2.1.-). Catalysed by 3-hydroxyacyl-[acyl-carrier-protein] dehydratase: fabZ.
(2E)-Octadecenoyl-[acp] <=> Octadecanoyl-[acyl-carrier protein]. (2E)-Octadecenoyl-[acp] + NADH + H+ <=> Octadecanoyl-[acyl-carrier protein] + NAD+ (R07765, EC 1.3.1.9). Catalysed by enoyl-[acyl-carrier protein] reductase I: LAB08_R31950.
Retinol <=> Retinal. Retinol + NAD+ <=> Retinal + NADH + H+ (R02124, EC 1.1.1.1). Catalysed by S-(hydroxymethyl)glutathione dehydrogenase / alcohol dehydrogenase: LAB08_R11080, LAB08_R34970.
CoA <=> Acyl-carrier protein. CoA + Apo-[acyl-carrier protein] <=> Adenosine 3',5'-bisphosphate + Acyl-carrier protein (R01625, EC 2.7.8.7). Catalysed by enterobactin synthetase component D / holo-[acyl-carrier protein] synthase: LAB08_R47010.
Acyl-carrier protein <=> Pantetheine 4'-phosphate. Acyl-carrier protein + H2O <=> Pantetheine 4'-phosphate + Apo-[acyl-carrier protein] (R01623, EC 3.1.4.14). Catalysed by acyl carrier protein phosphodiesterase: LAB08_R12190.
Pantetheine 4'-phosphate <=> Dephospho-CoA. Dephospho-CoA + H2O <=> Pantetheine 4'-phosphate + AMP (R03036, EC 3.6.1.9). Catalysed by nucleoside triphosphate diphosphatase: mazG (LAB08_R46740).
Acetoacetyl-CoA <=> Acetoacetate. Succinyl-CoA + Acetoacetate <=> Succinate + Acetoacetyl-CoA (R00410, EC 2.8.3.5). Catalysed by 3-oxoacid CoA-transferase subunit A: LAB08_R20320; 3-oxoacid CoA-transferase subunit B: LAB08_R20310.
Acetoacetyl-CoA <=> Acetoacetate. ATP + Acetoacetate + CoA <=> AMP + Diphosphate + Acetoacetyl-CoA (R01357, EC 6.2.1.16). Catalysed by acetoacetyl-CoA synthetase: LAB08_R25590.
Acetoacetyl-CoA <=> (S)-3-Hydroxybutanoyl-CoA. (S)-3-Hydroxybutanoyl-CoA + NADP+ <=> Acetoacetyl-CoA + NADPH + H+ (R01976, EC 1.1.1.157). Catalysed by 3-hydroxybutyryl-CoA dehydrogenase: LAB08_R19280, paaC.
(S)-3-Hydroxybutanoyl-CoA <=> (R)-3-Hydroxybutanoyl-CoA (R03276, EC 5.1.2.3). Catalysed by 3-hydroxyacyl-CoA dehydrogenase / enoyl-CoA hydratase / 3-hydroxybutyryl-CoA epimerase: LAB08_R43840; 3-hydroxyacyl-CoA dehydrogenase / enoyl-CoA hydratase / 3-hydroxybutyryl-CoA epimerase / enoyl-CoA isomerase: fadB.
(R)-3-Hydroxybutanoyl-CoA <=> Poly-beta-hydroxybutyrate. n (R)-3-Hydroxybutanoyl-CoA <=> Poly-beta-hydroxybutyrate + n CoA (R04254, EC 2.3.1.304). Catalysed by poly[(R)-3-hydroxyalkanoate] polymerase subunit PhaC: phaC (LAB08_R03560), phaC (LAB08_R03580), LAB08_R36230, phaC (LAB08_R43770).
3-Oxopropanoate <=> beta-Alanine. L-Alanine + 3-Oxopropanoate <=> Pyruvate + beta-Alanine (R00907, EC 2.6.1.18). Catalysed by beta-alanine--pyruvate transaminase: LAB08_R06390.
3-Oxopropanoate <=> beta-Alanine. beta-Alanine + 2-Oxoglutarate <=> 3-Oxopropanoate + L-Glutamate (R00908, EC 2.6.1.19). Catalysed by 4-aminobutyrate aminotransferase / (S)-3-amino-2-methylpropionate transaminase / 5-aminovalerate transaminase: LAB08_R10100.
Propanoyl-CoA <=> Propanoyl phosphate. Propanoyl-CoA + Orthophosphate <=> Propanoyl phosphate + CoA (R00921, EC 2.3.1.8). Catalysed by phosphate acetyltransferase: pta.
Propanoyl-CoA <=> 2-Methylacetoacetyl-CoA. Propanoyl-CoA + Acetyl-CoA <=> CoA + 2-Methylacetoacetyl-CoA (R00927, EC 2.3.1.16). Catalysed by acetyl-CoA acyltransferase: LAB08_R14770, fadA.
Propanoyl-CoA <=> Enzyme N6-(S-propyldihydrolipoyl)lysine. Propanoyl-CoA + Enzyme N6-(dihydrolipoyl)lysine <=> CoA + Enzyme N6-(S-propyldihydrolipoyl)lysine (R10998, EC 2.3.1.168). Catalysed by 2-oxoisovalerate dehydrogenase E2 component (dihydrolipoyl transacylase): LAB08_R32660.
2-Chloro-3-oxoadipate <=> 2,5-Dichloro-4-oxohex-2-enedioate. 2,5-Dichloro-4-oxohex-2-enedioate + 2 NADH + 2 H+ <=> 2-Chloro-3-oxoadipate + Hydrochloric acid + 2 NAD+ (R06848, EC 1.3.1.32). Catalysed by maleylacetate reductase: LAB08_R28070.
2,5-Dichloro-4-oxohex-2-enedioate <=> 2,5-Dichloro-carboxymethylenebut-2-en-4-olide. 2,5-Dichloro-carboxymethylenebut-2-en-4-olide + H2O <=> 2,5-Dichloro-4-oxohex-2-enedioate (R06835, EC 3.1.1.45). Catalysed by carboxymethylenebutenolidase: LAB08_R22850.
Fumarate <=> L-Aspartate. L-Aspartate <=> Fumarate + Ammonia (R00490, EC 4.3.1.1). Catalysed by aspartate ammonia-lyase: aspA (LAB08_R59720).
L-Glutamate <=> L-Glutamine. L-Glutamine + H2O <=> L-Glutamate + Ammonia (R00256, EC 3.5.1.38, 6.3.5.5). Catalysed by carbamoyl-phosphate synthase large subunit: carB; carbamoyl-phosphate synthase small subunit: carA; glutamin-(asparagin-)ase: LAB08_R18240.
2-Oxoglutaramate <=> 2-Oxoglutarate. 2-Oxoglutaramate + H2O <=> 2-Oxoglutarate + Ammonia (R00269, EC 3.5.1.3). Catalysed by omega-amidase: LAB08_R09360.
L-Glutamate <=> D-Glutamate (R00260, EC 5.1.1.3). Catalysed by glutamate racemase: LAB08_R51390.
2-Oxoglutarate <=> L-Glutamate. 2 L-Glutamate + NADP+ <=> L-Glutamine + 2-Oxoglutarate + NADPH + H+ (R00114, EC 1.4.1.13). Catalysed by glutamate synthase (NADPH) large chain: gltB; glutamate synthase (NADPH) small chain: LAB08_R03780.
L-Glutamate <=> (S)-1-Pyrroline-5-carboxylate. (S)-1-Pyrroline-5-carboxylate + NAD+ + 2 H2O <=> L-Glutamate + NADH + H+ (R00707, EC 1.2.1.88). Catalysed by RHH-type transcriptional regulator, proline utilization regulon repressor / proline dehydrogenase / delta 1-pyrroline-5-carboxylate dehydrogenase: putA.
2-Oxoglutarate <=> L-Glutamate. L-Glutamate + NAD+ + H2O <=> 2-Oxoglutarate + Ammonia + NADH + H+ (R00243, EC 1.4.1.2). Catalysed by glutamate dehydrogenase: LAB08_R31490.
Glyoxylate <=> 2-Hydroxy-3-oxopropanoate. 2 Glyoxylate <=> 2-Hydroxy-3-oxopropanoate + CO2 (R00013, EC 4.1.1.47). Catalysed by tartronate-semialdehyde synthase: gcl (LAB08_R45330).
Glyoxylate <=> Glycolate. Glycolate + NADP+ <=> Glyoxylate + NADPH + H+ (R00465, EC 1.1.1.79). Catalysed by glyoxylate/hydroxypyruvate/2-ketogluconate reductase: LAB08_R08450; glyoxylate/hydroxypyruvate reductase: LAB08_R42460.
(4R)-4-Hydroxy-2-oxoglutarate <=> L-erythro-4-Hydroxyglutamate. L-erythro-4-Hydroxyglutamate + 2-Oxoglutarate <=> (4R)-4-Hydroxy-2-oxoglutarate + L-Glutamate (R05052, EC 2.6.1.1). Catalysed by aspartate aminotransferase: LAB08_R18700, LAB08_R18920, LAB08_R29180; aspartate aminotransferase: LAB08_R46400.
L-erythro-4-Hydroxyglutamate <=> L-1-Pyrroline-3-hydroxy-5-carboxylate. L-1-Pyrroline-3-hydroxy-5-carboxylate + NAD+ + 2 H2O <=> L-erythro-4-Hydroxyglutamate + NADH + H+ (R04444, EC 1.2.1.88). Catalysed by RHH-type transcriptional regulator, proline utilization regulon repressor / proline dehydrogenase / delta 1-pyrroline-5-carboxylate dehydrogenase: putA.
L-erythro-4-Hydroxyglutamate <=> L-1-Pyrroline-3-hydroxy-5-carboxylate. L-1-Pyrroline-3-hydroxy-5-carboxylate + NADP+ + 2 H2O <=> L-erythro-4-Hydroxyglutamate + NADPH + H+ (R04445, EC 1.2.1.88). Catalysed by RHH-type transcriptional regulator, proline utilization regulon repressor / proline dehydrogenase / delta 1-pyrroline-5-carboxylate dehydrogenase: putA.
L-erythro-4-Hydroxyglutamate <=> L-4-Hydroxyglutamate semialdehyde. L-erythro-4-Hydroxyglutamate + NADH + H+ <=> L-4-Hydroxyglutamate semialdehyde + NAD+ + H2O (R05051, EC 1.2.1.88). Catalysed by RHH-type transcriptional regulator, proline utilization regulon repressor / proline dehydrogenase / delta 1-pyrroline-5-carboxylate dehydrogenase: putA.
Glyoxylate <=> Glycolate. Glycolate + Acceptor <=> Glyoxylate + Reduced acceptor (R00476, EC 1.1.99.14). Catalysed by glycolate dehydrogenase FAD-linked subunit: glcD; glycolate dehydrogenase FAD-binding subunit: glcE; glycolate dehydrogenase iron-sulfur subunit: glcF.
Pyridoxine <=> Pyridoxine phosphate. ATP + Pyridoxine <=> ADP + Pyridoxine phosphate (R01909, EC 2.7.1.35). Catalysed by pyridoxine kinase: pdxY (LAB08_R59970).
Hydroxypyruvate <=> 2-Hydroxy-3-oxopropanoate (R01394, EC 5.3.1.22). Catalysed by hydroxypyruvate isomerase: hyi (LAB08_R45340).
Glycine <=> L-Threonine. L-Threonine <=> Glycine + Acetaldehyde (R00751, EC 4.1.2.48). Catalysed by threonine aldolase: ltaE (LAB08_R47370), LAB08_R56110.
alpha-Aminopropiononitrile <=> Alanine. alpha-Aminopropiononitrile + 2 H2O <=> Alanine + Ammonia (R03542, EC 3.5.5.1). Catalysed by nitrilase: LAB08_R30840, LAB08_R33000.
gamma-Amino-gamma-cyanobutanoate <=> Glutamate. gamma-Amino-gamma-cyanobutanoate + 2 H2O <=> Glutamate + Ammonia (R01887, EC 3.5.5.1). Catalysed by nitrilase: LAB08_R30840, LAB08_R33000.
Oxaloacetate <=> Pyruvate. Oxaloacetate <=> Pyruvate + CO2 (R00217, EC 4.1.1.112). Catalysed by oxaloacetate decarboxylase: LAB08_R20120.
Pyruvate <=> (S)-Lactate. (S)-Lactate + 2 Ferricytochrome c <=> Pyruvate + 2 Ferrocytochrome c + 2 H+ (R00196, EC 1.1.2.3). Catalysed by L-lactate dehydrogenase (cytochrome): LAB08_R21320, lldD (LAB08_R35220).
Acetate <=> Acetyl-CoA. ATP + Acetate + CoA <=> ADP + Acetyl-CoA + Orthophosphate (R00229, EC 6.2.1.13). Catalysed by acetate---CoA ligase (ADP-forming): LAB08_R27890.
Acetate <=> Acetyl adenylate. ATP + Acetate <=> Diphosphate + Acetyl adenylate (R00316, EC 6.2.1.1). Catalysed by acetyl-CoA synthetase: acs, LAB08_R27310, LAB08_R34100.
Acetyl adenylate <=> Acetyl-CoA. Acetyl adenylate + CoA <=> AMP + Acetyl-CoA (R00236, EC 6.2.1.1). Catalysed by acetyl-CoA synthetase: acs, LAB08_R27310, LAB08_R34100.
Acetaldehyde <=> Acetate. Acetaldehyde + NAD+ + H2O <=> Acetate + NADH + H+ (R00710, EC 1.2.1.3). Catalysed by aldehyde dehydrogenase (NAD+): LAB08_R20710, LAB08_R23590, LAB08_R25290, LAB08_R27920, LAB08_R28060, LAB08_R36320; alcohol / (R,R)-butanediol / aldehyde dehydrogenase: LAB08_R48970.
Acetaldehyde <=> Acetate. Acetaldehyde + NADP+ + H2O <=> Acetate + NADPH + H+ (R00711, EC 1.2.1.-). Catalysed by aldehyde dehydrogenase: LAB08_R22270, LAB08_R32460, LAB08_R53930.
Acetaldehyde <=> Phosphonoacetaldehyde. Phosphonoacetaldehyde + H2O <=> Acetaldehyde + Orthophosphate (R00747, EC 3.11.1.1). Catalysed by phosphonoacetaldehyde hydrolase: LAB08_R22280, LAB08_R40070.
Methylphosphonate <=> alpha-D-Ribose 1-methylphosphonate 5-triphosphate. ATP + Methylphosphonate <=> alpha-D-Ribose 1-methylphosphonate 5-triphosphate + Adenine (R10185, EC 2.7.8.37). Catalysed by alpha-D-ribose 1-methylphosphonate 5-triphosphate synthase subunit PhnL: phnL (LAB08_R45480); alpha-D-ribose 1-methylphosphonate 5-triphosphate synthase subunit PhnI: LAB08_R45510; alpha-D-ribose 1-methylphosphonate 5-triphosphate synthase subunit PhnH: phnH (LAB08_R45520); alpha-D-ribose 1-methylphosphonate 5-triphosphate synthase subunit PhnG: phnG (LAB08_R45530).
alpha-D-Ribose 1-methylphosphonate 5-triphosphate <=> alpha-D-Ribose 1-methylphosphonate 5-phosphate. alpha-D-Ribose 1-methylphosphonate 5-triphosphate + H2O <=> alpha-D-Ribose 1-methylphosphonate 5-phosphate + Diphosphate (R10186, EC 3.6.1.63). Catalysed by alpha-D-ribose 1-methylphosphonate 5-triphosphate diphosphatase: LAB08_R45470.
alpha-D-Ribose 1-methylphosphonate 5-phosphate <=> alpha-D-Ribose 1,2-cyclic phosphate 5-phosphate. alpha-D-Ribose 1-methylphosphonate 5-phosphate + S-Adenosyl-L-methionine + Reduced acceptor <=> alpha-D-Ribose 1,2-cyclic phosphate 5-phosphate + Methane + L-Methionine + 5'-Deoxyadenosine + Acceptor (R10204, EC 4.7.1.1). Catalysed by alpha-D-ribose 1-methylphosphonate 5-phosphate C-P lyase: LAB08_R45500.
alpha-D-Ribose 1,2-cyclic phosphate 5-phosphate <=> D-Ribose 1,5-bisphosphate. alpha-D-Ribose 1,2-cyclic phosphate 5-phosphate + H2O <=> D-Ribose 1,5-bisphosphate (R10205, EC 3.1.4.55). Catalysed by phosphoribosyl 1,2-cyclic phosphate phosphodiesterase: phnP (LAB08_R45450).
D-Ribose 1,5-bisphosphate <=> 5-Phospho-alpha-D-ribose 1-diphosphate. D-Ribose 1,5-bisphosphate + ATP <=> 5-Phospho-alpha-D-ribose 1-diphosphate + ADP (R06836, EC 2.7.4.23). Catalysed by ribose 1,5-bisphosphokinase: phnN (LAB08_R45460).
Pyruvate <=> Acetyl-CoA. Pyruvate + CoA + NAD+ <=> Acetyl-CoA + CO2 + NADH + H+ (R00209, EC 1.2.1.104). Catalysed by pyruvate dehydrogenase E1 component: aceE (LAB08_R04220), mdeB (LAB08_R22940); dihydrolipoyl dehydrogenase: lpdA; pyruvate dehydrogenase E2 component (dihydrolipoyllysine-residue acetyltransferase): aceF (LAB08_R04210).
Pyruvate <=> (R)-Lactate. (R)-Lactate + Acceptor <=> Pyruvate + Reduced acceptor (R00297, EC 1.1.99.6). Catalysed by D-lactate dehydrogenase: LAB08_R06750.
Pyruvate <=> (R)-Lactate. (R)-Lactate + NAD+ <=> Pyruvate + NADH + H+ (R00704, EC 1.1.1.28). Catalysed by D-lactate dehydrogenase: LAB08_R46830.
Pyruvate <=> L-Cysteine. L-Cysteine + H2O <=> Hydrogen sulfide + Pyruvate + Ammonia (R00782, EC 4.4.1.1, 4.4.1.13). Catalysed by cystathionine gamma-lyase: LAB08_R22420; cysteine-S-conjugate beta-lyase: metC; cysteine-S-conjugate beta-lyase: LAB08_R29830.
L-Cystine <=> Thiocysteine. L-Cystine + H2O <=> Pyruvate + Ammonia + Thiocysteine (R02408, EC 4.4.1.1, 4.4.1.13). Catalysed by cystathionine gamma-lyase: LAB08_R22420; cysteine-S-conjugate beta-lyase: metC; cysteine-S-conjugate beta-lyase: LAB08_R29830.
L-Cysteate <=> 3-Sulfopyruvate. L-Cysteate + 2-Oxoglutarate <=> 3-Sulfopyruvate + L-Glutamate (R02433, EC 2.6.1.1). Catalysed by aspartate aminotransferase: LAB08_R18700, LAB08_R18920, LAB08_R29180; aspartate aminotransferase: LAB08_R46400.
L-Cysteate <=> Pyruvate. L-Cysteate + H2O <=> Pyruvate + HSO3- + Ammonia (R07634, EC 4.4.1.25). Catalysed by L-cysteate sulfo-lyase: LAB08_R33800.
D-Alanine <=> D-Alanyl-D-alanine. ATP + 2 D-Alanine <=> ADP + Orthophosphate + D-Alanyl-D-alanine (R01150, EC 6.3.2.4). Catalysed by D-alanine-D-alanine ligase: LAB08_R50720, ddlA (LAB08_R51650).
Pyruvate <=> Mercaptopyruvate. Mercaptopyruvate + Thioredoxin <=> Hydrogen sulfide + Pyruvate + Thioredoxin disulfide (R03105, EC 2.8.1.2). Catalysed by thiosulfate/3-mercaptopyruvate sulfurtransferase: LAB08_R04660, LAB08_R57330.
D-Cysteine <=> Pyruvate. D-Cysteine + H2O <=> Hydrogen sulfide + Ammonia + Pyruvate (R01874, EC 4.4.1.15). Catalysed by D-cysteine desulfhydrase: LAB08_R02170.
3-Sulfinylpyruvate <=> 3-Sulfino-L-alanine. 3-Sulfino-L-alanine + 2-Oxoglutarate <=> 3-Sulfinylpyruvate + L-Glutamate (R02619, EC 2.6.1.1). Catalysed by aspartate aminotransferase: LAB08_R18700, LAB08_R18920, LAB08_R29180; aspartate aminotransferase: LAB08_R46400.
L-Cysteine + [Enzyme]-cysteine <=> [Enzyme]-S-sulfanylcysteine. [Enzyme]-cysteine + L-Cysteine <=> [Enzyme]-S-sulfanylcysteine + L-Alanine (R07460, EC 2.8.1.7). Catalysed by cysteine desulfurase: LAB08_R09190, LAB08_R42650.
Mercaptopyruvate <=> L-Cysteine. L-Cysteine + 2-Oxoglutarate <=> Mercaptopyruvate + Glutamate (R00896, EC 2.6.1.1). Catalysed by aspartate aminotransferase: LAB08_R18700, LAB08_R18920, LAB08_R29180; aspartate aminotransferase: LAB08_R46400.
Phosphoenolpyruvate <=> Pyruvate. Nucleoside triphosphate + Pyruvate <=> NDP + Phosphoenolpyruvate (R02320, EC 2.7.1.40). Catalysed by pyruvate kinase: pyk.
Oxaloacetate <=> L-Aspartate. L-Aspartate + H2O + Oxygen <=> Oxaloacetate + Ammonia + Hydrogen peroxide (R00357, EC 1.4.3.16). Catalysed by L-aspartate oxidase: nadB.
Glyoxylate <=> Glycolate. Glycolate + NAD+ <=> Glyoxylate + NADH + H+ (R00717, EC 1.1.1.29). Catalysed by glycerate dehydrogenase: LAB08_R18670, LAB08_R51100.
2-Oxoglutarate <=> Succinyl-CoA. 2-Oxoglutarate + CoA + NAD+ <=> Succinyl-CoA + CO2 + NADH + H+ (R08549, EC 1.2.1.105). Catalysed by 2-oxoglutarate dehydrogenase E1 component: LAB08_R36020, LAB08_R45140; dihydrolipoyl dehydrogenase: lpdA; 2-oxoglutarate dehydrogenase E2 component (dihydrolipoamide succinyltransferase): odhB.
D-Glutamate <=> D-Glutamine. D-Glutamine + H2O <=> D-Glutamate + Ammonia (R01579, EC 3.5.1.38). Catalysed by glutamin-(asparagin-)ase: LAB08_R18240.
(3S)-Citramalyl-CoA <=> Itaconyl-CoA. (3S)-Citramalyl-CoA <=> Itaconyl-CoA + H2O (R02491, EC 4.2.1.56). Catalysed by itaconyl-CoA hydratase / mesaconyl-C4 CoA hydratase: LAB08_R18810.
(3S)-Citramalyl-CoA <=> (S)-2-Methylmalate. Succinyl-CoA + (S)-2-Methylmalate <=> Succinate + (3S)-Citramalyl-CoA (R03154, EC 2.8.3.22). Catalysed by itaconate CoA-transferase: LAB08_R18840.
5'-Methylthioadenosine <=> 5'-S-Methyl-5'-thioinosine. 5'-Methylthioadenosine + H2O <=> 5'-S-Methyl-5'-thioinosine + Ammonia (R09660, EC 3.5.4.31). Catalysed by 5-methylthioadenosine/S-adenosylhomocysteine deaminase: LAB08_R14920.
5'-S-Methyl-5'-thioinosine <=> S-Methyl-5-thio-D-ribose 1-phosphate. 5'-S-Methyl-5'-thioinosine + Orthophosphate <=> Hypoxanthine + S-Methyl-5-thio-D-ribose 1-phosphate (R09668, EC 2.4.2.44). Catalysed by 5'-methylthioinosine phosphorylase: LAB08_R16940.
4-Hydroxybutanoic acid <=> Succinate semialdehyde. 4-Hydroxybutanoic acid + NAD+ <=> Succinate semialdehyde + NADH + H+ (R01644, EC 1.1.1.61). Catalysed by 4-hydroxybutyrate dehydrogenase: LAB08_R34550.
2-Methylpropanoyl-CoA <=> 2-Methylprop-2-enoyl-CoA. 2-Methylpropanoyl-CoA + Acceptor <=> 2-Methylprop-2-enoyl-CoA + Reduced acceptor (R02661, EC 1.3.8.1, 1.3.8.7). Catalysed by butyryl-CoA dehydrogenase: LAB08_R27340; acyl-CoA dehydrogenase: LAB08_R16320, LAB08_R18850, LAB08_R24810, LAB08_R27880, LAB08_R28540, LAB08_R35030, LAB08_R35080, LAB08_R35600, LAB08_R39750.
2-Methylprop-2-enoyl-CoA <=> (S)-3-Hydroxyisobutyryl-CoA. 2-Methylprop-2-enoyl-CoA + H2O <=> (S)-3-Hydroxyisobutyryl-CoA (R04224, EC 4.2.1.17). Catalysed by enoyl-CoA hydratase: LAB08_R27350, LAB08_R41720; 3-hydroxyacyl-CoA dehydrogenase / enoyl-CoA hydratase / 3-hydroxybutyryl-CoA epimerase: LAB08_R43840; 3-hydroxyacyl-CoA dehydrogenase / enoyl-CoA hydratase / 3-hydroxybutyryl-CoA epimerase / enoyl-CoA isomerase: fadB.
(S)-3-Hydroxyisobutyrate <=> (S)-Methylmalonate semialdehyde. (S)-3-Hydroxyisobutyrate + NAD+ <=> (S)-Methylmalonate semialdehyde + NADH + H+ (R05066, EC 1.1.1.31). Catalysed by 3-hydroxyisobutyrate dehydrogenase: mmsB (LAB08_R06520), mmsB (LAB08_R34120).
(S)-Methylmalonate semialdehyde <=> Propanoyl-CoA. (S)-Methylmalonate semialdehyde + CoA + NAD+ <=> Propanoyl-CoA + CO2 + NADH + H+ (R00935, EC 1.2.1.27). Catalysed by malonate-semialdehyde dehydrogenase (acetylating) / methylmalonate-semialdehyde dehydrogenase: LAB08_R06400, LAB08_R06510, LAB08_R22070, LAB08_R33700, LAB08_R34110.
(S)-Methylmalonate semialdehyde <=> Methylmalonate. (S)-Methylmalonate semialdehyde + NAD+ + H2O <=> Methylmalonate + NADH + H+ (R03869, EC 1.2.1.3). Catalysed by aldehyde dehydrogenase (NAD+): LAB08_R20710, LAB08_R23590, LAB08_R25290, LAB08_R27920, LAB08_R28060, LAB08_R36320.
(S)-Methylmalonate semialdehyde <=> L-3-Aminoisobutanoate. L-Alanine + (S)-Methylmalonate semialdehyde <=> Pyruvate + L-3-Aminoisobutanoate (R04187, EC 2.6.1.18). Catalysed by beta-alanine--pyruvate transaminase: LAB08_R06390.
(S)-Methylmalonate semialdehyde <=> L-3-Aminoisobutanoate. L-3-Aminoisobutanoate + 2-Oxoglutarate <=> (S)-Methylmalonate semialdehyde + L-Glutamate (R04188, EC 2.6.1.22). Catalysed by 4-aminobutyrate aminotransferase / (S)-3-amino-2-methylpropionate transaminase / 5-aminovalerate transaminase: LAB08_R10100.
2-Methylpropanoyl-CoA <=> [Dihydrolipoyllysine-residue (2-methylpropanoyl)transferase] S-(2-methylpropanoyl)dihydrolipoyllysine. 2-Methylpropanoyl-CoA + Enzyme N6-(dihydrolipoyl)lysine <=> CoA + [Dihydrolipoyllysine-residue (2-methylpropanoyl)transferase] S-(2-methylpropanoyl)dihydrolipoyllysine (R02662, EC 2.3.1.168). Catalysed by 2-oxoisovalerate dehydrogenase E2 component (dihydrolipoyl transacylase): LAB08_R32660.
D-Phenylalanine <=> Phenylpyruvate. D-Phenylalanine + H2O + Quinone <=> Phenylpyruvate + Ammonia + Hydroquinone (R01374, EC 1.4.5.1). Catalysed by D-amino-acid dehydrogenase: LAB08_R56800, dadA (LAB08_R58910).
Phenylpyruvate <=> 2-Hydroxyphenylacetate. Phenylpyruvate + Oxygen <=> 2-Hydroxyphenylacetate + CO2 (R01372, EC 1.13.11.27). Catalysed by 4-hydroxyphenylpyruvate dioxygenase: hppD.
2-Phenylacetamide <=> Phenylacetic acid. 2-Phenylacetamide + H2O <=> Phenylacetic acid + Ammonia (R02540, EC 3.5.1.4). Catalysed by amidase: LAB08_R20940, LAB08_R22550, LAB08_R51590.
Phenylacetic acid <=> Phenylacetaldehyde. Phenylacetaldehyde + NAD+ + H2O <=> Phenylacetic acid + NADH + H+ (R02536, EC 1.2.1.39). Catalysed by phenylacetaldehyde dehydrogenase: LAB08_R21130, LAB08_R21680, LAB08_R38900, LAB08_R42360.
Benzene-1,2,4-triol <=> 2-Maleylacetate. Benzene-1,2,4-triol + Oxygen <=> 2-Maleylacetate (R03891, EC 1.13.11.37). Catalysed by hydroxyquinol 1,2-dioxygenase: LAB08_R28080.
Benzene-1,2,4-triol <=> 3-Hydroxy-cis,cis-muconate. Benzene-1,2,4-triol + Oxygen <=> 3-Hydroxy-cis,cis-muconate (R04061, EC 1.13.11.37). Catalysed by hydroxyquinol 1,2-dioxygenase: LAB08_R28080.
2,5-Dihydroxybenzoate <=> Maleylpyruvate. 2,5-Dihydroxybenzoate + Oxygen <=> Maleylpyruvate (R02656, EC 1.13.11.4). Catalysed by gentisate 1,2-dioxygenase: gtdA (LAB08_R28860).
3-Fumarylpyruvate <=> Fumarate + Pyruvate. 3-Fumarylpyruvate + H2O <=> Fumarate + Pyruvate (R01085, EC 3.7.1.20). Catalysed by fumarylpyruvate hydrolase: LAB08_R28870.
L-Phenylalanine <=> N-Acetyl-L-phenylalanine. Acetyl-CoA + L-Phenylalanine <=> CoA + N-Acetyl-L-phenylalanine (R00693, EC 2.3.1.53). Catalysed by L-phenylalanine/L-methionine N-acetyltransferase: LAB08_R31420.
L-Phenylalanine <=> 2-Phenylacetamide. L-Phenylalanine + Oxygen <=> 2-Phenylacetamide + CO2 (R00698, EC 1.11.1.21). Catalysed by catalase-peroxidase: katG (LAB08_R21410).
L-Phenylalanine <=> L-Tyrosine. Tetrahydrobiopterin + L-Phenylalanine + Oxygen <=> Dihydrobiopterin + L-Tyrosine + H2O (R01795, EC 1.14.16.1). Catalysed by phenylalanine-4-hydroxylase: LAB08_R46380.
4-Hydroxyphenylacetaldehyde <=> 4-Hydroxyphenylacetate. 4-Hydroxyphenylacetaldehyde + NAD+ + H2O <=> 4-Hydroxyphenylacetate + NADH + H+ (R02695, EC 1.2.1.39). Catalysed by phenylacetaldehyde dehydrogenase: LAB08_R21130, LAB08_R21680, LAB08_R38900, LAB08_R42360.
4-Hydroxyphenylacetate <=> 3,4-Dihydroxyphenylacetate. 4-Hydroxyphenylacetate + Oxygen + NADH + H+ <=> 3,4-Dihydroxyphenylacetate + NAD+ + H2O (R02698, EC 1.14.14.9). Catalysed by flavin reductase (NADH): hpaC.
Mandelonitrile <=> Prunasin. Prunasin + H2O <=> Mandelonitrile + D-Glucose (R02558, EC 3.2.1.21). Catalysed by beta-glucosidase: bglX (LAB08_R12270).
Prunasin <=> Amygdalin. Prunasin + D-Glucose <=> Amygdalin + H2O (R02985, EC 3.2.1.21). Catalysed by beta-glucosidase: bglX.
Quercetin <=> Isoquercitrin. Isoquercitrin + H2O <=> Quercetin + beta-D-Glucose (R13065, EC 3.2.1.21). Catalysed by beta-glucosidase: bglX.
4-Coumaryl alcohol <=> p-Hydroxyphenyl lignin (R04007, EC 1.11.1.21). Catalysed by catalase-peroxidase: katG.
Coniferyl alcohol <=> Guaiacyl lignin (R02596, EC 1.11.1.21). Catalysed by catalase-peroxidase: katG.
Sinapyl alcohol <=> Syringyl lignin (R03919, EC 1.11.1.21). Catalysed by catalase-peroxidase: katG.
Itaconate <=> Itaconyl-CoA. ATP + Itaconate + CoA <=> ADP + Orthophosphate + Itaconyl-CoA (R02404, EC 6.2.1.5). Catalysed by succinyl-CoA synthetase alpha subunit: sucD; succinyl-CoA synthetase beta subunit: sucC.
Itaconate <=> Itaconyl-CoA. Succinyl-CoA + Itaconate <=> Succinate + Itaconyl-CoA (R02407, EC 2.8.3.-). Catalysed by itaconate CoA-transferase: LAB08_R18840.
Glycerone phosphate <=> Methylglyoxal. Glycerone phosphate <=> Methylglyoxal + Orthophosphate (R01016, EC 4.2.3.3). Catalysed by methylglyoxal synthase: LAB08_R48310.
GTP <=> GMP. GTP + H2O <=> GMP + Diphosphate (R00426, EC 3.6.1.9). Catalysed by nucleoside triphosphate diphosphatase: mazG.
GTP <=> Guanosine 3'-diphosphate 5'-triphosphate. ATP + GTP <=> AMP + Guanosine 3'-diphosphate 5'-triphosphate (R00429, EC 2.7.6.5). Catalysed by GTP pyrophosphokinase: relA (LAB08_R46750); GTP diphosphokinase / guanosine-3',5'-bis(diphosphate) 3'-diphosphatase: spoT (LAB08_R59160).
Guanosine 3'-diphosphate 5'-triphosphate <=> Guanosine 3',5'-bis(diphosphate). Guanosine 3'-diphosphate 5'-triphosphate + H2O <=> Guanosine 3',5'-bis(diphosphate) + Orthophosphate (R03409, EC 3.6.1.11, 3.6.1.40). Catalysed by exopolyphosphatase / guanosine-5'-triphosphate,3'-diphosphate pyrophosphatase: LAB08_R37090, ppx (LAB08_R58380).
Guanosine 3',5'-bis(diphosphate) <=> GDP. Guanosine 3',5'-bis(diphosphate) + H2O <=> GDP + Diphosphate (R00336, EC 3.1.7.2). Catalysed by GTP diphosphokinase / guanosine-3',5'-bis(diphosphate) 3'-diphosphatase: spoT.
GDP <=> GTP. GTP + Pyruvate <=> GDP + Phosphoenolpyruvate (R00430, EC 2.7.1.40). Catalysed by pyruvate kinase: pyk.
GTP <=> 3',5'-Cyclic GMP. GTP <=> 3',5'-Cyclic GMP + Diphosphate (R00434, EC 4.6.1.1). Catalysed by adenylate cyclase, class 1: LAB08_R58630.
Guanine <=> GMP. GMP + Diphosphate <=> Guanine + 5-Phospho-alpha-D-ribose 1-diphosphate (R01229, EC 2.4.2.22, 2.4.2.8). Catalysed by hypoxanthine phosphoribosyltransferase: LAB08_R51270; xanthine phosphoribosyltransferase: LAB08_R58860.
Xanthine <=> Xanthosine 5'-phosphate. Xanthosine 5'-phosphate + Diphosphate <=> Xanthine + 5-Phospho-alpha-D-ribose 1-diphosphate (R02142, EC 2.4.2.22, 2.4.2.8). Catalysed by hypoxanthine phosphoribosyltransferase: LAB08_R51270; xanthine phosphoribosyltransferase: LAB08_R58860.
Xanthosine 5'-phosphate <=> Xanthosine. Xanthosine 5'-phosphate + H2O <=> Xanthosine + Orthophosphate (R02719, EC 3.1.3.5). Catalysed by 5'-nucleotidase: LAB08_R43550; 5'/3'-nucleotidase: surE, LAB08_R40860.
Xanthosine <=> Xanthine. Xanthosine + Orthophosphate <=> Xanthine + alpha-D-Ribose 1-phosphate (R02297, EC 2.4.2.1). Catalysed by purine/pyrimidine-nucleoside phosphorylase: LAB08_R43000.
dGTP <=> dGMP. dGTP + H2O <=> dGMP + Diphosphate (R01855, EC 3.6.1.-). Catalysed by XTP/dITP diphosphohydrolase: rdgB (LAB08_R57160).
dGTP <=> Deoxyguanosine. dGTP + H2O <=> Deoxyguanosine + Triphosphate (R01856, EC 3.1.5.1). Catalysed by dGTPase: LAB08_R43210.
Deoxyguanosine <=> dGMP. dGMP + H2O <=> Deoxyguanosine + Orthophosphate (R01968, EC 3.1.3.5). Catalysed by 5'-nucleotidase: LAB08_R43550; 5'/3'-nucleotidase: surE, LAB08_R40860.
Dihydrofolate <=> Folate. Dihydrofolate + NAD+ <=> Folate + NADH + H+ (R02235, EC 1.5.1.3). Catalysed by dihydrofolate reductase: LAB08_R57490.
Folate <=> Tetrahydrofolate. Tetrahydrofolate + 2 NAD+ <=> Folate + 2 NADH + 2 H+ (R00937, EC 1.5.1.3). Catalysed by dihydrofolate reductase: LAB08_R57490.
